EMBL GEMs Isoptericola variabilis 225: Transport, Outer Membrane
Organism: Isoptericola variabilis 225
9 reactions and 1 gene.
The model file names no subsystems; reactions are grouped by the subsystem or pathway that their identifiers have in BiGG, VMH, KEGG or MetaCyc, so a group may be only a fragment of its pathway.

1. Adenosine transport via diffusion (extracellular to periplasm)
   Adenosine [extracellular space] ⇌ Adenosine [periplasm]

2. Arsenate transporter (extracellular to periplasm)
   Arsenate [extracellular space] ⇌ Arsenate [periplasm]

3. Catechol transport via diffusion  extracellular to periplasm
   Catechol [extracellular space] ⇌ Catechol [periplasm]

4. Deoxyadenosine transport via diffusion (extracellular to periplasm)
   Deoxyadenosine [extracellular space] ⇌ Deoxyadenosine [periplasm]

5. Fe-enterobactin transport via ton system (extracellular)
   Fe-enterobactin [extracellular space] + H+ [periplasm] → H+ [cytosol] + Fe-enterobactin [periplasm]

6. 4-hydroxyphenylacetate transport via diffusion (extracellular to periplasm)
   4-Hydroxyphenylacetate [extracellular space] ⇌ 4-Hydroxyphenylacetate [periplasm]
   Genes: WP_013838992.1

7. Inosine transport via diffusion (extracellular to periplasm)
   Inosine [extracellular space] ⇌ Inosine [periplasm]

8. Protoheme transport irreversible out via diffusion (periplasm to extracellular)
   Protoheme [periplasm] → Protoheme [extracellular space]

9. Vanillate transport via diffusion  extracellular to periplasm
   Vanillate [extracellular space] ⇌ Vanillate [periplasm]